Genome-scale model of Yarrowia lipolytica W29 (yhong075-sketch/iyali26_gem): Lysine biosynthesis
Organism: Yarrowia lipolytica
9 reactions and 10 genes.

- 2-oxoadipic acid + L-glutamate + 2 H+_p+1 <=> 2-oxoglutarate + L-2-aminoadipate in the cytoplasm. 2-aminoadipate transaminase (EC 2.6.1.39, 2.6.1.57), encoded by COBRAProtein18 [YALI1E10210g] or YALI1_E24922g [YALI1E24922g] or YALI1_E34072g [YALI1E34072g].
- H2O + NAD + L-saccharopine + H+_p+1 <=> 2-oxoglutarate + NADH + L-lysine in the cytoplasm. saccharopine dehydrogenase (NAD, L-lysine forming) (EC 1.5.1.7), encoded by COBRAProtein615 [YALI1B20289g].
- H+_p+1 + NADPH + L-2-aminoadipate <=> H2O + NADP(+)_C21H28N7O17P3 + L-allysine in the cytoplasm. L-aminoadipate-semialdehyde dehydrogenase (NADPH) (EC 1.2.1.31), encoded by COBRAProtein463 [YALI1E07676g] and COBRAProtein464 [YALI1E11510g].
- H+_p+1 + NADPH + L-glutamate + L-allysine <=> H2O + NADP(+)_C21H28N7O17P3 + L-saccharopine in the cytoplasm. saccharopine dehydrogenase (NADP, L-glutamate forming) (EC 1.5.1.10), encoded by YALI1_D29481g [YALI1D29481g].
- acetyl-CoA + 2-oxoglutarate + H2O => coenzyme A + homocitrate in the nucleus. homocitrate synthase (EC 2.3.3.14), encoded by COBRAProtein421 [YALI1F38776g].
- H2O + acetyl-CoA + 2-oxoglutarate => coenzyme A + homocitrate in the mitochondria. homocitrate synthase (EC 2.3.3.14), encoded by COBRAProtein421 [YALI1F38776g].
- homocitrate <=> H2O + but-1-ene-1,2,4-tricarboxylic acid + 3 H+_p+1 in the mitochondria. 2-methylcitrate dehydratase (EC 4.2.1.114, 4.2.1.36), encoded by COBRAProtein33 [YALI1E03387g].
- H2O + but-1-ene-1,2,4-tricarboxylic acid + 3 H+_p+1 <=> homoisocitrate in the mitochondria. homoacontinate hydratase (EC 4.2.1.36), encoded by COBRAProtein33 [YALI1E03387g].
- NAD + homoisocitrate => 2 H+_p+1 + NADH + carbon dioxide + 2-oxoadipic acid in the mitochondria. homoisocitrate dehydrogenase (EC 1.1.1.87), encoded by YALI1_D13238g [YALI1D13238g].

Genes: COBRAProtein18, YALI1_E24922g, YALI1_E34072g, COBRAProtein33, COBRAProtein421, YALI1_D13238g, COBRAProtein615, YALI1_D29481g, COBRAProtein463, COBRAProtein464